One subsystem of metaCycRxns (SysBioChalmers/RAVEN), a genome-scale metabolic model of an organism or community that the file does not name: 5 reactions.

- galacturonate + NAD → (2S,3R,4S,5R)-3,4,5-trihydroxy-6-oxotetrahydro-2H-pyran-2-carboxylate + NADH + H+. uronate:NAD+ 1-oxidoreductase (EC 1.1.1.203), no gene assigned. PMID 22493433.
- (2S,3R,4S,5R)-3,4,5-trihydroxy-6-oxotetrahydro-2H-pyran-2-carboxylate → 1,4-galactarolactone. RXN-15901 (EC 5.4.1.4), no gene assigned.
- 1,4-galactarolactone → 5-Dehydro-4-deoxy-D-glucarate + H+. galactarolactone cycloisomerase (EC 5.5.1.27), no gene assigned. PMID 22493433.
- 5-Dehydro-4-deoxy-D-glucarate + H+ → CO2 + 2,5-Dioxopentanoate + H2O. 5-Dehydro-4-deoxy-D-glucarate hydro-lyase (decarboxylating) (EC 4.2.1.41), no gene assigned.
- 2,5-Dioxopentanoate + NADP + H2O → 2-Oxoglutarate + NADPH + 2 H+. 2,5-dioxopentanoate:NADP+ 5-oxidoreductase (EC 1.2.1.26), no gene assigned.

Subsystem: D-galacturonate degradation II